A KEGG organism pathway
Organism: Methanohalobium evestigatum (Prokaryotes > Archaea > Methanobacteriota > Methanohalobium)
Projected from a reference pathway through KEGG orthologs, so not all of it need apply to this organism.

Reactions
Acetoacetyl-[acp] => (3R)-3-Hydroxybutanoyl-[acyl-carrier protein]. (3R)-3-Hydroxybutanoyl-[acyl-carrier protein] + NADP+ <=> Acetoacetyl-[acp] + NADPH + H+ (R04533, EC 1.1.1.100). Catalysed by 3-oxoacyl-[acyl-carrier protein] reductase: Metev_0758.
3-Oxohexanoyl-[acp] => (3R)-3-Hydroxyhexanoyl-[acyl-carrier protein]. (3R)-3-Hydroxyhexanoyl-[acyl-carrier protein] + NADP+ <=> 3-Oxohexanoyl-[acp] + NADPH + H+ (R04953, EC 1.1.1.100). Catalysed by 3-oxoacyl-[acyl-carrier protein] reductase: Metev_0758.
3-Oxooctanoyl-[acp] => (3R)-3-Hydroxyoctanoyl-[acyl-carrier protein]. (3R)-3-Hydroxyoctanoyl-[acyl-carrier protein] + NADP+ <=> 3-Oxooctanoyl-[acp] + NADPH + H+ (R04536, EC 1.1.1.100). Catalysed by 3-oxoacyl-[acyl-carrier protein] reductase: Metev_0758.
3-Oxodecanoyl-[acp] => (3R)-3-Hydroxydecanoyl-[acyl-carrier protein]. (3R)-3-Hydroxydecanoyl-[acyl-carrier protein] + NADP+ <=> 3-Oxodecanoyl-[acp] + NADPH (R04534, EC 1.1.1.100). Catalysed by 3-oxoacyl-[acyl-carrier protein] reductase: Metev_0758.
3-Oxododecanoyl-[acp] => (3R)-3-Hydroxydodecanoyl-[acyl-carrier protein]. (3R)-3-Hydroxydodecanoyl-[acyl-carrier protein] + NADP+ <=> 3-Oxododecanoyl-[acp] + NADPH + H+ (R04964, EC 1.1.1.100). Catalysed by 3-oxoacyl-[acyl-carrier protein] reductase: Metev_0758.
3-Oxotetradecanoyl-[acp] => (3R)-3-Hydroxytetradecanoyl-[acyl-carrier protein]. (3R)-3-Hydroxytetradecanoyl-[acyl-carrier protein] + NADP+ <=> 3-Oxotetradecanoyl-[acp] + NADPH + H+ (R04566, EC 1.1.1.100). Catalysed by 3-oxoacyl-[acyl-carrier protein] reductase: Metev_0758.
3-Oxohexadecanoyl-[acp] => (3R)-3-Hydroxypalmitoyl-[acyl-carrier protein]. (3R)-3-Hydroxypalmitoyl-[acyl-carrier protein] + NADP+ <=> 3-Oxohexadecanoyl-[acp] + NADPH + H+ (R04543, EC 1.1.1.100). Catalysed by 3-oxoacyl-[acyl-carrier protein] reductase: Metev_0758.
3-Oxohexanoyl-CoA <=> Butanoyl-CoA + Acetyl-CoA. Acetyl-CoA + Butanoyl-CoA <=> CoA + 3-Oxohexanoyl-CoA (R01177, EC 2.3.1.9). Catalysed by acetyl-CoA C-acetyltransferase: Metev_2248.
Acetoacetyl-CoA <=> Acetyl-CoA. 2 Acetyl-CoA <=> CoA + Acetoacetyl-CoA (R00238, EC 2.3.1.9). Catalysed by acetyl-CoA C-acetyltransferase: Metev_2248.
3-Oxostearoyl-[acp] => (3R)-3-Hydroxyoctadecanoyl-[acyl-carrier protein]. 3-Oxostearoyl-[acp] + NADPH + H+ <=> (3R)-3-Hydroxyoctadecanoyl-[acyl-carrier protein] + NADP+ (R07763, EC 1.1.1.100). Catalysed by 3-oxoacyl-[acyl-carrier protein] reductase: Metev_0758.

The pathway described above: Fatty acid metabolism - Methanohalobium evestigatum
KEGG pathway mev01212
Class: Pathway map
